Parabacteroides johnsonii DSM 18315 (cgj-tang/MAMBO_MCMC_run): Lipopolysaccharide Biosynthesis / Recycling
Organism: Parabacteroides johnsonii DSM 18315
27 reactions and 11 genes.
The model file names no subsystems; reactions are grouped by the subsystem or pathway that their identifiers have in BiGG, VMH, KEGG or MetaCyc, so a group may be only a fragment of its pathway.

reaction | equation | compartment | EC | gene rule | PMID
EDTXS1: Endotoxin Synthesis (lauroyl transferase) | Dodecanoyl-ACP (n-C12:0ACP) + KDO(2)-lipid IV(A) => acyl carrier protein + KDO(2)-lipid IV(A) with laurate | cytosol | 2.3.1.- | 0000000.0.peg.3245 | -
UAGAAT: UDP-N-acetylglucosamine acyltransferase | (R)-3-Hydroxytetradecanoyl-[acyl-carrier protein] + UDP-N-acetyl-alpha-D-glucosamine(2-) <=> acyl carrier protein + UDP-3-O-(3-hydroxytetradecanoyl)-N-acetylglucosamine | cytosol | 2.3.1.129 | 0000000.0.peg.2594 or 0000000.0.peg.3460 | -
UHGADA: UDP-3-O-acetylglucosamine deacetylase | H2O + UDP-3-O-(3-hydroxytetradecanoyl)-N-acetylglucosamine => acetate + UDP-3-O-(3-hydroxytetradecanoyl)-D-glucosamine | cytosol | 3.5.1.108 | - | -
U23GAAT: UDP-3-O-(3-hydroxymyristoyl)glucosamine acyltransferase | (R)-3-Hydroxytetradecanoyl-[acyl-carrier protein] + UDP-3-O-(3-hydroxytetradecanoyl)-D-glucosamine => acyl carrier protein + H+ + UDP-2,3-bis(3-hydroxytetradecanoyl)glucosamine | cytosol | 2.3.1.191 | 0000000.0.peg.3458 | -
LPADSS: Lipid A disaccaride synthase | 2,3-Bis(3-hydroxytetradecanoyl)-beta-D-glucosaminyl 1-phosphate + UDP-2,3-bis(3-hydroxytetradecanoyl)glucosamine => H+ + Lipid A Disaccharide + UDP | cytosol | 2.4.1.182 | 0000000.0.peg.105 and 0000000.0.peg.106 | -
TDSK: Tetraacyldisaccharide 4kinase | ATP + Lipid A Disaccharide => ADP + H+ + 2,3,23-Tetrakis(beta-hydroxymyristoyl)-D-glucosaminyl-1,6-beta-D-glucosamine 1,4-bisphosphate | cytosol | 2.7.1.130 | 0000000.0.peg.2157 | -
MOAT: 3-deoxy-D-manno-octulosonic acid transferase | CMP-3-deoxy-D-manno-octulosonate + 2,3,23-Tetrakis(beta-hydroxymyristoyl)-D-glucosaminyl-1,6-beta-D-glucosamine 1,4-bisphosphate => CMP + H+ + KDO-lipid IV(A) | cytosol | 2.4.99.12 | 0000000.0.peg.2824 | -
USHD: UDP-sugar hydrolase | H2O + UDP-2,3-bis(3-hydroxytetradecanoyl)glucosamine => 2 H+ + 2,3-Bis(3-hydroxytetradecanoyl)-beta-D-glucosaminyl 1-phosphate + UMP | cytosol | 3.6.1.45 | 0000000.0.peg.185 | -
EDTXS2: Endotoxin Synthesis (myristoyl transferase) | KDO(2)-lipid IV(A) with laurate + Myristoyl-ACP (n-C14:0ACP) => acyl carrier protein + KDO(2)-lipid (A) | cytosol | 2.3.1.- | - | -
HEPT1: heptosyltransferase I (LPS core synthesis) | ADP-L-glycero-D-manno-heptose + KDO(2)-lipid (A) => ADP + H+ + heptosyl-kdo2-lipidA | cytosol | 2.4.1.- | - | -
HEPT2: heptosyltransferase II (LPS core synthesis) | ADP-L-glycero-D-manno-heptose + heptosyl-kdo2-lipidA => ADP + H+ + heptosyl-heptosyl-kdo2-lipidA | cytosol | 2.4.1.- | - | -
HEPK1: LPS heptose kinase I (LPS core synthesis) | ATP + heptosyl-heptosyl-kdo2-lipidA => ADP + H+ + phospho-heptosyl-heptosyl-kdo2-lipidA | cytosol | 2.7.1.166 | - | -
HEPT3: heptosyltransferase III (LPS core synthesis) | ADP-L-glycero-D-manno-heptose + phospho-heptosyl-heptosyl-kdo2-lipidA => ADP + H+ + heptosyl-phospho-heptosyl-heptosyl-kdo2-lipidA | cytosol | 2.4.1.- | - | -
HEPK2: LPS heptose kinase II (LPS core synthesis) | ATP + heptosyl-phospho-heptosyl-heptosyl-kdo2-lipidA => ADP + H+ + phospho-heptosyl-phospho-heptosyl-heptosyl-kdo2-lipidA | cytosol | 2.7.1.167 | - | -
MOAT3C: 3-deoxy-D-manno-octulosonic acid transferase III (LPS core biosynthesis) | CMP-3-deoxy-D-manno-octulosonate + phospho-heptosyl-phospho-heptosyl-heptosyl-kdo2-lipidA => CMP + H+ + kdo-phospho-heptosyl-phospho-heptosyl-heptosyl-kdo2-lipidA | cytosol | 2.4.99.12 | - | -
RHAT1: rhamnosyltransferase I (LPS core biosynthesis) | dTDP-L-rhamnose + kdo-phospho-heptosyl-phospho-heptosyl-heptosyl-kdo2-lipidA => dTDP + H+ + inner core oligosaccharide lipid A (E coli) | cytosol | 2.4.1.- | - | -
GLCTR1: glucosyltransferase I (LPS core synthesis) | inner core oligosaccharide lipid A (E coli) + UDPglucose => glucosyl-inner core oligosaccharide lipid A + H+ + UDP | cytosol | 2.4.1.- | - | -
GALT1: galactosyltransferase I (LPS core synthesis) | glucosyl-inner core oligosaccharide lipid A + UDPglucose => galactosyl-glucosyl-inner core oligosaccharide lipid A + H+ + UDP | cytosol | 2.4.1.- | - | -
GLCTR2: glucosyltransferase II (LPS core synthesis) | galactosyl-glucosyl-inner core oligosaccharide lipid A + UDPglucose => glucosyl-galactosyl-glucosyl-inner core oligosaccharide lipid A + H+ + UDP | cytosol | 2.4.1.- | - | -
GLCTR3: glucosyltransferase III (LPS core synthesis) | glucosyl-galactosyl-glucosyl-inner core oligosaccharide lipid A + UDPglucose => glucosyl-glucosyl-galactosyl-glucosyl-inner core oligosaccharide lipid A + H+ + UDP | cytosol | 2.4.1.- | - | -
HEPT4: heptosyltransferase IV (LPS core synthesis) | ADP-L-glycero-D-manno-heptose + glucosyl-glucosyl-galactosyl-glucosyl-inner core oligosaccharide lipid A => ADP + core oligosaccharide lipid A + H+ | cytosol | 2.4.1.56 | - | -
GMHEPK: D-glycero-D-manno-heptose 7-phosphate kinase | ATP + D-Glycero-D-manno-heptose 7-phosphate => ADP + D-Glycero-D-manno-heptose 1,7-bisphosphate + H+ | cytosol | 2.7.1.167, 2.7.7.70 | - | -
GMHEPPA: D-glycero-D-manno-heptose 1,7-bisphosphate phosphatase | D-Glycero-D-manno-heptose 1,7-bisphosphate + H2O => D-Glycero-D-manno-heptose 1-phosphate + phosphate | cytosol | 3.1.3.82, 3.1.3.83 | - | -
GMHEPAT: D-glycero-D-manno-hepose 1-phosphate adenyltransferase | ATP + D-Glycero-D-manno-heptose 1-phosphate + H+ => ADP-D-glycero-D-manno-heptose + Diphosphate | cytosol | 2.7.1.167, 2.7.7.70 | - | -
AGMHE: ADP-D-glycero-D-manno-heptose epimerase | ADP-D-glycero-D-manno-heptose => ADP-L-glycero-D-manno-heptose | cytosol | 5.1.3.20 | - | -
KDOPP: 3-deoxy-manno-octulosonate-8-phosphatase | H2O + 3-Deoxy-D-manno-octulosonate 8-phosphate => 3-Deoxy-D-manno-2-octulosonate + phosphate | cytosol | 3.1.3.45 | 0000000.0.peg.822 | -
KDOCT2: 3-deoxy-manno-octulosonate cytidylyltransferase | CTP + 3-Deoxy-D-manno-2-octulosonate => CMP-3-deoxy-D-manno-octulosonate + Diphosphate | cytosol | 2.7.7.38 | 0000000.0.peg.2405 | -